filtered-Reactions.tbl (DriesClose/Validation-PaRMMoSaHN): PWY-6151-GS
Organism: an organism or community that the file does not name
9 reactions and 4 genes.

1. S-Adenosyl-L-homocysteine homocysteinylribohydrolase (rxn00143_c0), EC 3.2.2.9
   H2O + S-Adenosyl-homocysteine ⇌ Adenine + S-Ribosylhomocysteine  (cytosol)
   Genes: KDHFCO_10710

2. Methylthioadenosine methylthioribohydrolase (rxn01021_c0), EC 3.2.2.9, 3.2.2.16
   H2O + 5-Methylthioadenosine ⇌ Adenine + 5-Methylthio-D-ribose  (cytosol)
   Genes: KDHFCO_10710

3. 5'-deoxyadenosine nuclosidase (rxn08013_c0), EC 3.2.2.9
   H2O + 5'-Deoxyadenosine ⇌ Adenine + 5'-deoxyribose  (cytosol)
   Genes: KDHFCO_10710

4. S-(5-deoxy-D-ribos-5-yl)-L-homocysteine homocysteine-lyase (rxn00955_c0), EC 4.4.1.21, 3.13.1.2
   H2O + S-Ribosylhomocysteine ⇌ D-Ribose + Homocysteine  (cytosol)
   Genes: KDHFCO_01445

5. 5-Methyltetrahydropteroyltri-L-glutamate:L-homocysteine S-methyltransferase (rxn03052_c0), EC 2.1.1.14
   Homocysteine + 5-Methyltetrahydropteroyltri-L-glutamate → L-Methionine + Tetrahydropteroyltri-L-glutamate  (cytosol)
   Genes: KDHFCO_06390

6. ATP:L-methionine S-adenosyltransferase (rxn00126_c0), EC 2.5.1.6, 2.4.2.13
   H2O + ATP + L-Methionine → PPi + Phosphate + H+ + S-Adenosyl-L-methionine  (cytosol)
   Genes: KDHFCO_11180

7. 5-methyltetrahydropteroyltri-L-glutamate:L-selenohomocysteine Se-methyltransferase (rxn16206_c0), EC 2.1.1.14
   5-Methyltetrahydropteroyltri-L-glutamate + Selenohomocysteine ⇌ Tetrahydropteroyltri-L-glutamate + Selenomethionine  (cytosol)
   Genes: KDHFCO_06390

8. ATP:L-selenomethione S-adenosyltransferase (rxn03264_c0), EC 2.5.1.6, 2.4.2.13
   H2O + ATP + Selenomethionine → PPi + Phosphate + H+ + Se-Adenosylselenomethionine  (cytosol)
   Genes: KDHFCO_11180

9. S-ribosylhomocysteine lyase (rxn05958_c0), EC 4.4.1.21, 3.13.1.2
   S-Ribosylhomocysteine ⇌ Homocysteine + 4-5-dihydroxy-2-3-pentanedione  (cytosol)
   Genes: KDHFCO_01445